One subsystem of metaCycRxns (SysBioChalmers/RAVEN), a genome-scale metabolic model of an organism or community that the file does not name: 4 reactions.

- NADPH + O2 + Putrescine => N-hydroxybutane-1,4-diamine + NADP + H2O. RXN-11006, no gene assigned. PMID 18630910.
- N-hydroxybutane-1,4-diamine + Succinyl-CoA => CoA + N-hydroxy-N-succinyl-putrescine. RXN-11007, no gene assigned. PMID 18630910.
- ATP + 2 N-hydroxy-N-succinyl-putrescine => AMP + pre-putrebactin + PPi + H+. RXN-11008, no gene assigned. PMID 18630910.
- ATP + pre-putrebactin => AMP + putrebactin + PPi + H+. RXN-11009, no gene assigned. PMID 18630910.

Subsystem: putrebactin biosynthesis